phospholipid biosynthesis CL(16:1(9Z)/16:1(9Z)/14:0/17:0cycw7c) (PW001520)

Organism: Escherichia coli K-12 MG1655
Source: ECMDB

Proteins
1-acyl-sn-glycerol-3-phosphate acyltransferase (plsC, b3018, P26647); Acyl carrier protein (acpP, b1094, P0A6A8); CDP-diacylglycerol--glycerol-3-phosphate 3-phosphatidyltransferase (pgsA, b1912, P0ABF8); CDP-diacylglycerol--serine O-phosphatidyltransferase (pssA, b2585, P23830); Cardiolipin synthase C (clsC, b1046, P75919); Glycerol-3-phosphate acyltransferase (plsB, b4041, P0A7A7); Glycerol-3-phosphate dehydrogenase [NAD(P)+] (gpsA, b3608, P0A6S7); Phosphatidate cytidylyltransferase (cdsA, b0175, P0ABG1); Phosphatidylglycerophosphatase A (pgpA, b0418, P18200); Phosphatidylglycerophosphatase B (pgpB, b1278, P0A924); Phosphatidylserine decarboxylase proenzyme (psd, b4160, P0A8K1)

Metabolites
CDP-DG(19:1(9Z)/18:1(9Z)); CL(16:1(9Z)/16:1(9Z)/14:0/17:0cycw7c); Carbon dioxide; Coenzyme A; Cytidine monophosphate; Cytidine triphosphate; DG(19:1(9Z)/18:1(9Z)/0:0); Dihydroxyacetone phosphate; Ethanolamine; Glycerol 3-phosphate; Hydrogen ion; L-Serine; LPA(18:1(9Z)/0:0); NADP; NADPH; Octadecenoyl-CoA (N-C18:1CoA); PE(14:0/17:0cycw7c); PG(16:1(9Z)/16:1(9Z)); PGP(16:1(9Z)/16:1(9Z)); PGP(18:1(9Z)/18:1(9Z)); PS(14:0/17:0); PS(19:iso/18:1(9Z)); Phosphate; Pyrophosphate; Stearoyl-CoA; Water

Reactions of these enzymes among the pathway's metabolites
1. Dihydroxyacetone phosphate + Hydrogen Ion + NADPH => NADP + Glycerol 3-phosphate; enzyme: Glycerol-3-phosphate dehydrogenase [NAD(P)+] (gpsA)
2. DG(19:1(9Z)/18:1(9Z)/0:0) + Hydrogen Ion + Cytidine triphosphate => Pyrophosphate + CDP-DG(19:1(9Z)/18:1(9Z)); enzyme: Phosphatidate cytidylyltransferase (cdsA)
3. CDP-DG(19:1(9Z)/18:1(9Z)) + Glycerol 3-phosphate => Hydrogen Ion + Cytidine monophosphate + PGP(18:1(9Z)/18:1(9Z)); enzyme: CDP-diacylglycerol--glycerol-3-phosphate 3-phosphatidyltransferase (pgsA)
4. Water + PGP(16:1(9Z)/16:1(9Z)) => Phosphate + PG(16:1(9Z)/16:1(9Z)); enzyme: Phosphatidylglycerophosphatase A (pgpA), Phosphatidylglycerophosphatase B (pgpB)